Glycolysis / Gluconeogenesis in Prochlorococcus marinus subsp. pastoris str. CCMP1986
Subsystem of KBase model GCF_000011465.1, a genome-scale metabolic model of Prochlorococcus marinus subsp. pastoris str. CCMP1986. It holds 18 reactions and 21 genes.
The model file names no subsystems; reactions are grouped by the subsystem or pathway that their identifiers have in BiGG, VMH, KEGG or MetaCyc, so a group may be only a fragment of its pathway.

reaction | equation | compartment | EC | gene rule | PMID
rxn00148_c0: ATP:pyruvate 2-O-phosphotransferase | ATP + Pyruvate ⇌ ADP + Phosphoenolpyruvate + H+ | cytosol | 2.7.1.40 | TX50_RS04870 | -
rxn00459_c0: 2-phospho-D-glycerate hydro-lyase (phosphoenolpyruvate-forming) | 2-Phospho-D-glycerate ⇌ H2O + Phosphoenolpyruvate | cytosol | 4.2.1.11 | TX50_RS01075 | -
rxn08615_c0: glycogen synthase (ADPGlc) | ADPglucose + glycogen(n-1) ⇌ ADP + Glycogen | cytosol | 2.4.1.21 | TX50_RS03240 | -
rxn01169_c0: ATP:beta-D-glucose 6-phosphotransferase | ATP + beta-D-Glucose ⇌ ADP + H+ + beta-D-Glucose 6-phosphate | cytosol | 2.7.1.1, 2.7.1.2 | TX50_RS03175 | -
rxn02380_c0: beta-D-Glucose 6-phosphate ketol-isomerase | beta-D-Glucose 6-phosphate ⇌ D-fructose-6-phosphate | cytosol | 5.3.1.9 | TX50_RS04755 | -
rxn01977_c0: alpha-D-Glucose 6-phosphate ketol-isomerase | D-glucose-6-phosphate ⇌ beta-D-Glucose 6-phosphate | cytosol | 5.1.3.15, 5.3.1.9 | TX50_RS04755 | -
rxn01106_c0: 2-Phospho-D-glycerate 2,3-phosphomutase | 2-Phospho-D-glycerate ⇌ 3-Phosphoglycerate | cytosol | 5.4.2.1, 5.4.2.11, 5.4.2.12 | TX50_RS02765 or TX50_RS07725 | -
rxn01100_c0: ATP:3-phospho-D-glycerate 1-phosphotransferase | ATP + 3-Phosphoglycerate ⇌ ADP + 1,3-Bisphospho-D-glycerate | cytosol | 2.7.2.3 | TX50_RS01010 | -
rxn00781_c0: D-Glyceraldehyde-3-phosphate:NAD+ oxidoreductase(phosphorylating) | NAD + Phosphate + Glyceraldehyde3-phosphate ⇌ NADH + H+ + 1,3-Bisphospho-D-glycerate | cytosol | 1.2.1.12, 1.2.1.59 | TX50_RS03805 | -
rxn00782_c0: D-Glyceraldehyde-3-phosphate:NADP+ oxidoreductase(phosphorylating) | NADPH + H+ + 1,3-Bisphospho-D-glycerate → NADP + Phosphate + Glyceraldehyde3-phosphate | cytosol | 1.2.1.13, 1.2.1.59 | TX50_RS00130 | -
rxn00747_c0: D-glyceraldehyde-3-phosphate aldose-ketose-isomerase | Glyceraldehyde3-phosphate ⇌ Glycerone-phosphate | cytosol | 5.3.1.1 | TX50_RS04440 | -
rxn00543_c0: Ethanol:NAD+ oxidoreductase | NAD + Ethanol ⇌ NADH + H+ + Acetaldehyde | cytosol | 1.1.1.1, 1.1.1.71 | TX50_RS06645 | -
rxn00506_c0: Acetaldehyde:NAD+ oxidoreductase | H2O + NAD + Acetaldehyde → NADH + Acetate + 2 H+ | cytosol | 1.2.1.3, 1.2.1.5 | TX50_RS01745 | -
rxn00175_c0: Acetate:CoA ligase (AMP-forming) | ATP + CoA + Acetate ⇌ PPi + AMP + Acetyl-CoA + H+ | cytosol | 6.2.1.1 | TX50_RS03290 | -
rxn01871_c0: acetyl-CoA:enzyme N6-(dihydrolipoyl)lysine S-acetyltransferase | Acetyl-CoA + Dihydrolipoamide ⇌ CoA + S-Acetyldihydrolipoamide | cytosol | 2.3.1.12 | TX50_RS02180 | -
rxn02342_c0: 2-(alpha-Hydroxyethyl)thiamine diphosphate:lipoamide | Lipoamide + 2-Hydroxyethyl-ThPP ⇌ TPP + S-Acetyldihydrolipoamide | cytosol | 1.2.4.1 | TX50_RS06620 and TX50_RS04960 and TX50_RS06910 | -
rxn00011_c0: pyruvate:thiamin diphosphate acetaldehydetransferase (decarboxylating) | Pyruvate + TPP + H+ → CO2 + 2-Hydroxyethyl-ThPP | cytosol | 1.2.4.1, 2.2.1.6, 4.1.1.1 | (TX50_RS02820 and TX50_RS06225) or (TX50_RS06620 and TX50_RS04960 and TX50_RS06910) | -
rxn00704_c0: alpha-D-Glucose 1-phosphate 1,6-phosphomutase | Glucose-1-phosphate ⇌ D-glucose-6-phosphate | cytosol | 5.4.2.2, 5.4.2.5 | TX50_RS00405 | -